BOFsensitivity_HTf1 (jdtibochab/sensitivityAnalysis): Starch metabolism
Organism: an organism or community that the file does not name
7 reactions and 14 genes.

reaction | equation | compartment | EC | gene rule | PMID
GLPThi: glucose-1-phosphate adenylyltransferase (chloroplast) | ATP + D-Glucose 1-phosphate -> ADPglucose + Diphosphate | chloroplast | 2.7.7.27 | maker_Scaffold_564-snap-gene-0.120 | -
STARCH300S: starch synthase (300 glc units) (chloroplast) | 300 ADPglucose + H2O -> 300 ADP + 300 H+ + starch n=300 repeat units (80 repeat units amylose, 220 repeat units amylopectin, corresponds to maize starch) | chloroplast | 2.4.1.21, 2.4.1.18 | (maker_Scaffold_597-augustus-gene-0.44 and maker_Scaffold_1535-augustus-gene-0.15) or (maker_Scaffold_597-augustus-gene-0.44 and genemark_Scaffold_548-abinit-gene-0.4) or (maker_Scaffold_597-augustus-gene-0.44 and maker_Scaffold_893-augustus-gene-0.77) or (maker_Scaffold_615-augustus-gene-0.58 and maker_Scaffold_1535-augustus-gene-0.15) or (maker_Scaffold_615-augustus-gene-0.58 and genemark_Scaffold_548-abinit-gene-0.4) or (maker_Scaffold_615-augustus-gene-0.58 and maker_Scaffold_893-augustus-gene-0.77) or (genemark_Scaffold_439-abinit-gene-0.45 and maker_Scaffold_1535-augustus-gene-0.15) or (genemark_Scaffold_439-abinit-gene-0.45 and genemark_Scaffold_548-abinit-gene-0.4) or (genemark_Scaffold_439-abinit-gene-0.45 and maker_Scaffold_893-augustus-gene-0.77) or (genemark_Scaffold_1396-abinit-gene-0.13 and maker_Scaffold_1535-augustus-gene-0.15) or (genemark_Scaffold_1396-abinit-gene-0.13 and genemark_Scaffold_548-abinit-gene-0.4) or (genemark_Scaffold_1396-abinit-gene-0.13 and maker_Scaffold_893-augustus-gene-0.77) | -
STARCH300DEGR2A: degradation of starch300 by phosphorylase, amylase, dextrinase, maltase (chloroplast), 1:5 glc-A:g1p (dark-dep rxn) | 49 H2O + 250 Phosphate + starch n=300 repeat units (80 repeat units amylose, 220 repeat units amylopectin, corresponds to maize starch) -> 250 D-Glucose 1-phosphate + 50 alpha-D-glucose | chloroplast | 2.4.1.1, 3.2.1.1, 3.2.1.2, 3.2.1.142, 3.2.1.20 | augustus_masked_Scaffold_1605-abinit-gene-0.4 and maker_Scaffold_1153-augustus-gene-0.48 and (maker_Scaffold_240-snap-gene-0.258 or maker_Scaffold_678-snap-gene-0.98) and (maker_Scaffold_120-snap-gene-0.43 or maker_Scaffold_1099-snap-gene-0.7) | -
STARCH300DEGR2B: degradation of starch300 by phosphorylase, amylase, dextrinase, maltase (chloroplast), 1:5 glc-B:g1p (dark-dep rxn) | 49 H2O + 250 Phosphate + starch n=300 repeat units (80 repeat units amylose, 220 repeat units amylopectin, corresponds to maize starch) -> 250 D-Glucose 1-phosphate + 50 beta-D-glucose | chloroplast | 2.4.1.1, 3.2.1.1, 3.2.1.2, 3.2.1.142, 3.2.1.20 | augustus_masked_Scaffold_1605-abinit-gene-0.4 and maker_Scaffold_1153-augustus-gene-0.48 and (maker_Scaffold_240-snap-gene-0.258 or maker_Scaffold_678-snap-gene-0.98) and (maker_Scaffold_120-snap-gene-0.43 or maker_Scaffold_1099-snap-gene-0.7) | -
STARCH300DEGRA: degradation of starch300 by phosphorylase, amylase, dextrinase, maltase (chloroplast), 1:3 glc-A:g1p (light-dep rxn) | 74 H2O + 225 Phosphate + starch n=300 repeat units (80 repeat units amylose, 220 repeat units amylopectin, corresponds to maize starch) -> 225 D-Glucose 1-phosphate + 75 alpha-D-glucose | chloroplast | 2.4.1.1, 3.2.1.1, 3.2.1.2, 3.2.1.142, 3.2.1.20 | augustus_masked_Scaffold_1605-abinit-gene-0.4 and maker_Scaffold_1153-augustus-gene-0.48 and (maker_Scaffold_240-snap-gene-0.258 or maker_Scaffold_678-snap-gene-0.98) and (maker_Scaffold_120-snap-gene-0.43 or maker_Scaffold_1099-snap-gene-0.7) | - Closed in the default model.
STARCH300DEGRB: degradation of starch300 by phosphorylase, amylase, dextrinase, maltase (chloroplast), 1:3 glc-B:g1p (light-dep rxn) | 74 H2O + 225 Phosphate + starch n=300 repeat units (80 repeat units amylose, 220 repeat units amylopectin, corresponds to maize starch) -> 225 D-Glucose 1-phosphate + 75 beta-D-glucose | chloroplast | 2.4.1.1, 3.2.1.1, 3.2.1.2, 3.2.1.142, 3.2.1.20 | augustus_masked_Scaffold_1605-abinit-gene-0.4 and maker_Scaffold_1153-augustus-gene-0.48 and (maker_Scaffold_240-snap-gene-0.258 or maker_Scaffold_678-snap-gene-0.98) and (maker_Scaffold_120-snap-gene-0.43 or maker_Scaffold_1099-snap-gene-0.7) | - Closed in the default model.
Boundary reactions, chloroplast, enters the system: starch n=300 repeat units (80 repeat units amylose, 220 repeat units amylopectin, corresponds to maize starch).